EMBL GEMs Bacteroides fluxus YIT 12057: Citric Acid Cycle
Organism: Bacteroides fluxus YIT 12057
8 reactions and 8 genes.
The model file names no subsystems; reactions are grouped by the subsystem or pathway that their identifiers have in BiGG, VMH, KEGG or MetaCyc, so a group may be only a fragment of its pathway.

1. Oxoglutarate dehydrogenase (dihydrolipoamide S-succinyltransferase) (AKGDb), EC 2.3.1.61
   CoA + S Succinyldihydrolipoamide → Succinyl-CoA + Dihydrolipoamide  (cytosol)
   Genes: HMPREF9446_RS06130

2. Fumarase (FUM), EC 4.2.1.2
   Fumarate + H2O ⇌ L-Malate  (cytosol)
   Genes: HMPREF9446_RS06355

3. Malate dehydrogenase (MDH), EC 1.1.1.37
   L-Malate + NAD+ ⇌ H+ + NADH + Oxaloacetate  (cytosol)
   Genes: mdh

4. Citrate synthase (CS), EC 2.3.3.3
   Acetyl-CoA + H2O + Oxaloacetate → Citrate + CoA + H+  (cytosol)
   Genes: HMPREF9446_RS05250

5. Aconitase (ACONT), EC 4.2.1.3
   Citrate ⇌ Isocitrate  (cytosol)
   Genes: HMPREF9446_RS05240

6. Isocitrate dehydrogenase (NADP) (ICDHyr), EC 1.1.1.42
   Isocitrate + NADP+ ⇌ 2-Oxoglutarate + CO2 + NADPH  (cytosol)
   Genes: icd

7. 2 oxoglutarate decarboxylase (OXGDC), EC 4.1.1.71
   2-Oxoglutarate + H+ → CO2 + Succinic semialdehyde  (cytosol)
   Genes: menD

8. Succinate dehydrogenase (SUCD1), EC 1.3.5.1
   FADH2 + Fumarate → FAD + Succinate  (cytosol)
   Genes: HMPREF9446_RS05260